One subsystem of Model Exported from COBRA Toolbox (emilpaulitz/PCM), a genome-scale metabolic model of an organism or community that the file does not name: 3 reactions and 3 genes.

1. H-Ser kinase, EC 2.7.1.39
   Adenosine 5-triphosphate + Homoserine → Adenosine 5-diphosphate + H+, proton + O-Phosphohomoserine  (chloroplast)
   Genes: ATJea_2G17300

2. O-phospho-L-homoserine phosphate-lyase (adding water;L-threonine-forming), EC 4.2.3.1
   H2O, water + O-Phosphohomoserine → Orthophosphate + L-Threonine  (chloroplast)
   Genes: ATJea_1G65200

3. O-phospho-L-homoserine phosphate-lyase (adding water;L-threonine-forming), EC 4.2.3.1
   H2O, water + O-Phosphohomoserine → Orthophosphate + L-Threonine  (chloroplast)
   Genes: ATJea_4G36740

Genes: ATJea_2G17300, ATJea_1G65200, ATJea_4G36740

Subsystem: MetaCyc:L-threonine biosynthesis